Pathway: Biosynthesis of nucleotide sugars - Mycobacterium sp. MCS
KEGG pathway mmc01250
Organism: Mycobacterium sp. MCS (Prokaryotes > Bacteria > Actinomycetota > Mycobacterium)
The steps and any description are KEGG's general ones. This genome's genes are matched to them by orthology.
Class: Pathway map

[UDP-MurNAc biosynthesis, Fru-6P => UDP-MurNAc (module M00995, complete in this genome)]
Step 1: D-Fructose 6-phosphate => D-Glucosamine 6-phosphate. L-Glutamine + D-Fructose 6-phosphate <=> L-Glutamate + D-Glucosamine 6-phosphate (R00768, EC 2.6.1.16). Catalysed by glutamine---fructose-6-phosphate transaminase (isomerizing): Mmcs_1139, Mmcs_3352.
Step 2: D-Glucosamine 6-phosphate => alpha-D-Glucosamine 1-phosphate. alpha-D-Glucosamine 1-phosphate <=> D-Glucosamine 6-phosphate (R02060, EC 5.4.2.10). Catalysed by phosphoglucosamine mutase: Mmcs_1134.
Step 3: alpha-D-Glucosamine 1-phosphate => N-Acetyl-alpha-D-glucosamine 1-phosphate. Acetyl-CoA + alpha-D-Glucosamine 1-phosphate <=> CoA + N-Acetyl-alpha-D-glucosamine 1-phosphate (R05332, EC 2.3.1.157). Catalysed by bifunctional UDP-N-acetylglucosamine pyrophosphorylase / glucosamine-1-phosphate N-acetyltransferase: Mmcs_4248.
Step 4: N-Acetyl-alpha-D-glucosamine 1-phosphate => UDP-N-acetyl-alpha-D-glucosamine. UTP + N-Acetyl-alpha-D-glucosamine 1-phosphate <=> Diphosphate + UDP-N-acetyl-alpha-D-glucosamine (R00416, EC 2.7.7.23). Catalysed by bifunctional UDP-N-acetylglucosamine pyrophosphorylase / glucosamine-1-phosphate N-acetyltransferase: Mmcs_4248.
Step 5: UDP-N-acetyl-alpha-D-glucosamine => UDP-N-acetyl-3-(1-carboxyvinyl)-D-glucosamine. Phosphoenolpyruvate + UDP-N-acetyl-alpha-D-glucosamine <=> UDP-N-acetyl-3-(1-carboxyvinyl)-D-glucosamine + Orthophosphate (R00660, EC 2.5.1.7). Catalysed by UDP-N-acetylglucosamine 1-carboxyvinyltransferase: Mmcs_3872.
Step 6: UDP-N-acetyl-3-(1-carboxyvinyl)-D-glucosamine => UDP-N-acetylmuramate. UDP-N-acetylmuramate + NAD+ <=> UDP-N-acetyl-3-(1-carboxyvinyl)-D-glucosamine + NADH + H+ (R03191, EC 1.3.1.98). Catalysed by UDP-N-acetylmuramate dehydrogenase: Mmcs_0653. Alternatively: UDP-N-acetylmuramate + NADP+ <=> UDP-N-acetyl-3-(1-carboxyvinyl)-D-glucosamine + NADPH + H+ (R03192, EC 1.3.1.98). Catalysed by UDP-N-acetylmuramate dehydrogenase: Mmcs_0653.

[UDP-Glc biosynthesis, Glc => UDP-Glc (module M00549, complete in this genome)]
Step 1: alpha-D-Glucose => alpha-D-Glucose 6-phosphate. ATP + alpha-D-Glucose <=> ADP + alpha-D-Glucose 6-phosphate (R01786, EC 2.7.1.2). Catalysed by glucokinase: Mmcs_0965. Alternatively: Polyphosphate + alpha-D-Glucose <=> Polyphosphate + alpha-D-Glucose 6-phosphate (R02189, EC 2.7.1.63). Catalysed by polyphosphate glucokinase: Mmcs_2186.
Step 2: alpha-D-Glucose 6-phosphate => D-Glucose 1-phosphate. D-Glucose 1-phosphate <=> alpha-D-Glucose 6-phosphate (R00959, EC 5.4.2.2). Catalysed by phosphoglucomutase: Mmcs_1728.
Step 3: D-Glucose 1-phosphate => UDP-glucose. UTP + D-Glucose 1-phosphate <=> Diphosphate + UDP-glucose (R00289, EC 2.7.7.9). Catalysed by UTP--glucose-1-phosphate uridylyltransferase: Mmcs_4290.

[dTDP-L-Rha biosynthesis, Glc-1P => dTDP-L-Rha (module M00793, complete in this genome)]
Step 1: D-Glucose 1-phosphate => dTDP-glucose. dTTP + D-Glucose 1-phosphate <=> Diphosphate + dTDP-glucose (R02328, EC 2.7.7.24). Catalysed by glucose-1-phosphate thymidylyltransferase: Mmcs_0436.
Step 2: dTDP-glucose => dTDP-4-oxo-6-deoxy-D-glucose. dTDP-glucose <=> dTDP-4-oxo-6-deoxy-D-glucose + H2O (R06513, EC 4.2.1.46). Catalysed by dTDP-glucose 4,6-dehydratase: Mmcs_1066.
Step 3: dTDP-4-oxo-6-deoxy-D-glucose <=> dTDP-4-dehydro-beta-L-rhamnose (R06514, EC 5.1.3.13). Catalysed by dTDP-4-dehydrorhamnose 3,5-epimerase: Mmcs_1065.
Step 4: dTDP-4-dehydro-beta-L-rhamnose => dTDP-L-rhamnose. dTDP-L-rhamnose + NADP+ <=> dTDP-4-dehydro-beta-L-rhamnose + NADPH + H+ (R02777, EC 1.1.1.133). Catalysed by dTDP-4-dehydrorhamnose reductase: Mmcs_1319.

[GDP-Man biosynthesis, Fru-6P => GDP-Man (module M01000, complete in this genome)]
Step 1: D-Fructose 6-phosphate <=> D-Mannose 6-phosphate. D-Mannose 6-phosphate <=> D-Fructose 6-phosphate (R00772, EC 5.3.1.8). Catalysed by mannose-6-phosphate isomerase: Mmcs_1330.
Step 2: D-Mannose 6-phosphate <=> D-Mannose 1-phosphate (R01818, EC 5.4.2.8). Catalysed by phosphomannomutase: Mmcs_1241, Mmcs_1328.
Step 3: D-Mannose 1-phosphate => GDP-mannose. GTP + D-Mannose 1-phosphate <=> Diphosphate + GDP-mannose (R00885, EC 2.7.7.13). Catalysed by mannose-1-phosphate guanylyltransferase: Mmcs_1321.

[GDP-L-Fuc biosynthesis, GDP-Man => GDP-L-Fuc (module M01016, complete in this genome)]
Step 1: GDP-mannose => GDP-4-dehydro-6-deoxy-D-mannose. GDP-mannose <=> GDP-4-dehydro-6-deoxy-D-mannose + H2O (R00888, EC 4.2.1.47). Catalysed by GDPmannose 4,6-dehydratase: Mmcs_0945.
Step 2: GDP-4-dehydro-6-deoxy-D-mannose => GDP-L-fucose. GDP-L-fucose + NADP+ <=> GDP-4-dehydro-6-deoxy-D-mannose + NADPH + H+ (R05692, EC 1.1.1.271). Catalysed by GDP-L-fucose synthase: Mmcs_0944.

[UDP-GlcA/GalA biosynthesis, UDP-Glc => UDP-GlcA => UDP-GalA (module M00999, complete in this genome)]
Step 1: UDP-glucose => UDP-glucuronate. UDP-glucose + H2O + 2 NAD+ <=> UDP-glucuronate + 2 NADH + 2 H+ (R00286, EC 1.1.1.22). Catalysed by UDPglucose 6-dehydrogenase: Mmcs_0931, Mmcs_3113.
Step 2: UDP-glucuronate <=> UDP-D-galacturonate (R01385, EC 5.1.3.6). Catalysed by UDP-glucuronate 4-epimerase: Mmcs_3729.

[UDP-Galf biosynthesis, UDP-Glc => UDP-Galf (module M01004, complete in this genome)]
Step 1: UDP-glucose <=> UDP-alpha-D-galactose (R00291, EC 5.1.3.2). Catalysed by UDP-glucose 4-epimerase: Mmcs_0422, Mmcs_0671, Mmcs_3353, Mmcs_4503, Mmcs_4789.
Step 2: UDP-alpha-D-galactose <=> UDP-alpha-D-galactofuranose (R00505, EC 5.4.99.9). Catalysed by UDP-galactopyranose mutase: Mmcs_5020.

[Further reactions]
- UDP-N-acetyl-alpha-D-glucosamine => UDP-N-acetyl-2-amino-2-deoxy-D-glucuronate. UDP-N-acetyl-alpha-D-glucosamine + 2 NAD+ + H2O <=> UDP-N-acetyl-2-amino-2-deoxy-D-glucuronate + 2 NADH + 2 H+ (R00421, EC 1.1.1.136). Catalysed by UDP-N-acetyl-D-glucosamine dehydrogenase: Mmcs_4644.
- UDP-N-acetyl-alpha-D-glucosamine <=> UDP-N-acetyl-D-mannosamine (R00420, EC 5.1.3.14). Catalysed by UDP-N-acetylglucosamine 2-epimerase (non-hydrolysing): Mmcs_1315.
- D-Glucose 1-phosphate => ADP-glucose. ATP + D-Glucose 1-phosphate <=> Diphosphate + ADP-glucose (R00948, EC 2.7.7.27). Catalysed by glucose-1-phosphate adenylyltransferase: Mmcs_4000.
- dTDP-6-deoxy-beta-L-talose <=> dTDP-L-rhamnose (R10279, EC 5.1.3.25). Catalysed by dTDP-L-rhamnose 4-epimerase: Mmcs_0704.
- alpha-D-Glucose 6-phosphate <=> D-Fructose 6-phosphate (R13199, EC 5.3.1.9). Catalysed by glucose-6-phosphate isomerase: Mmcs_4334.
- UDP-glucose => UDP-6-sulfoquinovose. UDP-glucose + Sulfite <=> UDP-6-sulfoquinovose + H2O (R05775, EC 3.13.1.1). Catalysed by UDP-sulfoquinovose synthase: Mmcs_4564.
- UDP-L-arabinose <=> UDP-L-arabinofuranose (R09009, EC 5.4.99.9). Catalysed by UDP-galactopyranose mutase: Mmcs_5020.
- D-Fructose => D-Fructose 6-phosphate. ATP + D-Fructose <=> ADP + D-Fructose 6-phosphate (R00760, EC 2.7.1.4). Catalysed by fructokinase: Mmcs_4360.

[Modules complete in this genome]
- UDP-Glc biosynthesis, Glc => UDP-Glc (M00549)
- dTDP-L-Rha biosynthesis, Glc-1P => dTDP-L-Rha (M00793)
- UDP-GlcNAc biosynthesis, prokaryotes, Fru-6P => UDP-GlcNAc (M00909)
- UDP-MurNAc biosynthesis, Fru-6P => UDP-MurNAc (M00995)
- GDP-L-Fuc biosynthesis, GDP-Man => GDP-L-Fuc (M01016)
- UDP-GlcA/GalA biosynthesis, UDP-Glc => UDP-GlcA => UDP-GalA (M00999)
- UDP-Galf biosynthesis, UDP-Glc => UDP-Galf (M01004)
- GDP-Man biosynthesis, Fru-6P => GDP-Man (M01000)
